158879.11 (emmamglass/PATHGENN): Valine, leucine and isoleucine biosynthesis
Organism: Staphylococcus aureus subsp. aureus N315
16 reactions and 10 genes.
The model file names no subsystems; reactions are grouped by the subsystem or pathway that their identifiers have in BiGG, VMH, KEGG or MetaCyc, so a group may be only a fragment of its pathway.
Identifiers like sau:SA1858 are KEGG genes, often of other species, which seem to stand in for this genome's matching genes.

- 2,3-Dihydroxy-3-methylvalerate → H2O + 3MOP in the cytosol. Dihydroxy-Acid Dehydratase (EC 4.2.1.9), encoded by sau:SA1858.
- 2 Pyruvate + H+ → CO2 + (2S)-2-hydroxy-2-methyl-3-oxobutanoate in the cytosol. (S)-2-acetolactate pyruvate-lyase (carboxylating) (EC 2.2.1.6, 4.1.3.18), encoded by sau:SA1859 or sau:SA2008 or sau:SA1860.
- NADPH + H+ + (2S)-2-hydroxy-2-methyl-3-oxobutanoate ⇌ NADP + (2R)-2,3-dihydroxy-3-methylbutanoate in the cytosol. (R)-2,3-Dihydroxy-3-methylbutanoate:NADP+ oxidoreductase (isomerizing) (EC 1.1.1.86), encoded by sau:SA1861.
- (2R)-2,3-dihydroxy-3-methylbutanoate → H2O + 3-Methyl-2-oxobutanoate in the cytosol. (R)-2,3-Dihydroxy-3-methylbutanoate hydro-lyase (EC 4.2.1.9), encoded by sau:SA1858.
- 3-Methyl-2-oxobutanoate + H2O + Acetyl-CoA → CoA + 2-Isopropylmalate + H+ in the cytosol. 2-Isopropylmalate Synthase (EC 2.3.3.13, 4.1.3.12), encoded by sav:SAV0977 or sau:SA1862.
- 2-Isopropylmalate ⇌ 2-Isopropylmaleate + H2O in the cytosol. Isopropylmalate Isomerase (EC 4.2.1.33), encoded by sau:SA1864 or sau:SA1865.
- 3-Isopropylmalate ⇌ H2O + 2-Isopropylmaleate in the cytosol. Isopropylmalate Isomerase (EC 4.2.1.33), encoded by sau:SA1864 or sau:SA1865.
- (2S)-2-hydroxy-2-methyl-3-oxobutanoate ⇌ 2-Oxo-3-hydroxyisovalerate in the cytosol. (S)-2-Acetolactate methylmutase (EC 1.1.1.86, 5.4.99.3), encoded by sau:SA1861.
- NADP + 2,3-Dihydroxy-isovalerate ⇌ NADPH + H+ + 2-Oxo-3-hydroxyisovalerate in the cytosol. (R)-2,3-Dihydroxy-3-methylbutanoate:NADP+ oxidoreductase (EC 1.1.1.86), encoded by sau:SA1861.
- D-Citramalate ⇌ H2O + Citraconate in the cytosol. (R)-2-Methylmalate Hydro-Lyase (EC 4.2.1.35), encoded by sau:SA1864 or sau:SA1865.
- Citraconate + H2O ⇌ D-erythro-3-Methylmalate in the cytosol. 2-methylmaleate hydratase, encoded by sau:SA1864 or sau:SA1865.
- NAD + D-erythro-3-Methylmalate → NADH + CO2 + 2-Oxobutyrate in the cytosol. (2R,3S)-3-methylmalate:NAD+ oxidoreductase (EC 1.1.1.85), encoded by sau:SA1863.
- Pyruvate + H+ + 2-Oxobutyrate ⇌ CO2 + 2-Aceto-2-hydroxybutanoate in the cytosol. Acetolactate Synthase (EC 2.2.1.6), encoded by sau:SA1859 or sau:SA2008 or sau:SA1860.
- 2-Aceto-2-hydroxybutanoate ⇌ (R)-3-Hydroxy-3-methyl-2-oxopentanoate in the cytosol. (S)-2-Aceto-2-hydroxybutanoate:NADP+ oxidoreductase (isomerizing) (EC 1.1.1.86, 5.4.99.3), encoded by sau:SA1861.
- NADP + 2,3-Dihydroxy-3-methylvalerate ⇌ NADPH + H+ + (R)-3-Hydroxy-3-methyl-2-oxopentanoate in the cytosol. (R)-2,3-Dihydroxy-3-methylpentanoate:NADP+ oxidoreductase (EC 1.1.1.86), encoded by sau:SA1861.
- NAD + 3-Isopropylmalate ⇌ 2-isopropyl-3-oxosuccinate + NADH + H+ in the cytosol. (2R,3S)-3-isopropylmalate:NAD+ oxidoreductase (EC 1.1.1.85), encoded by sau:SA1863.